Amino sugar and nucleotide sugar metabolism - Leptospira biflexa serovar Patoc Patoc 1 (Ames)
KEGG pathway lbf00520
Organism: Leptospira biflexa serovar Patoc Patoc 1 (Ames) (Prokaryotes > Bacteria > Spirochaetota > Leptospira)
Projected from a reference pathway through KEGG orthologs, so not all of it need apply to this organism.
Class: Metabolism > Glycan biosynthesis and metabolism

UDP-Glc biosynthesis, Glc => UDP-Glc (module M00549, complete in this genome)
(1) alpha-D-Glucose => alpha-D-Glucose 6-phosphate. ATP + alpha-D-Glucose <=> ADP + alpha-D-Glucose 6-phosphate (R01786, EC 2.7.1.2). Catalysed by glucokinase: LBF_1442.
(2) alpha-D-Glucose 6-phosphate <=> D-Glucose 1-phosphate. D-Glucose 1-phosphate <=> alpha-D-Glucose 6-phosphate (R00959, EC 5.4.2.2). Catalysed by phosphoglucomutase: manB-2 (LBF_2249).
(3) D-Glucose 1-phosphate <=> UDP-glucose. UTP + D-Glucose 1-phosphate <=> Diphosphate + UDP-glucose (R00289, EC 2.7.7.9). Catalysed by UTP--glucose-1-phosphate uridylyltransferase: LBF_4079.

GDP-D-Rha4N biosynthesis, Fru-6P => GDP-D-Rha4N (module M01006, complete in this genome)
(1) D-Fructose 6-phosphate <=> D-Mannose 6-phosphate. D-Mannose 6-phosphate <=> D-Fructose 6-phosphate (R00772, EC 5.3.1.8). Catalysed by mannose-6-phosphate isomerase: manA (LBF_2974).
(2) D-Mannose 6-phosphate <=> D-Mannose 1-phosphate (R01818, EC 5.4.2.8). Catalysed by phosphomannomutase: manB-2, manB-1 (LBF_0497).
(3) D-Mannose 1-phosphate <=> GDP-mannose. GTP + D-Mannose 1-phosphate <=> Diphosphate + GDP-mannose (R00885, EC 2.7.7.13). Catalysed by mannose-1-phosphate guanylyltransferase: manC (LBF_0462).
(4) GDP-mannose => GDP-4-dehydro-6-deoxy-D-mannose. GDP-mannose <=> GDP-4-dehydro-6-deoxy-D-mannose + H2O (R00888, EC 4.2.1.47). Catalysed by GDPmannose 4,6-dehydratase: gmd (LBF_0161).
(5) GDP-4-dehydro-6-deoxy-D-mannose => GDP-4-amino-4,6-dideoxy-alpha-D-mannose. GDP-4-amino-4,6-dideoxy-alpha-D-mannose + 2-Oxoglutarate <=> GDP-4-dehydro-6-deoxy-D-mannose + L-Glutamate (R10460, EC 2.6.1.102). Catalysed by perosamine synthetase: LBF_0673, LBF_1971.

UDP-Galf biosynthesis, UDP-Glc => UDP-Galf (module M01004, complete in this genome)
(1) UDP-glucose <=> UDP-alpha-D-galactose (R00291, EC 5.1.3.2). Catalysed by UDP-glucose 4-epimerase: LBF_0113, galE (LBF_0340).
(2) UDP-alpha-D-galactose <=> UDP-alpha-D-galactofuranose (R00505, EC 5.4.99.9). Catalysed by UDP-galactopyranose mutase: glf (LBF_1946).

UDP-MurNAc biosynthesis, Fru-6P => UDP-MurNAc (module M00995, partly present)
(1) D-Fructose 6-phosphate => D-Glucosamine 6-phosphate. L-Glutamine + D-Fructose 6-phosphate <=> L-Glutamate + D-Glucosamine 6-phosphate (R00768, EC 2.6.1.16). Catalysed by glutamine---fructose-6-phosphate transaminase (isomerizing): glmS (LBF_0498).
(2) D-Glucosamine 6-phosphate <=> alpha-D-Glucosamine 1-phosphate. Reaction R02060. No gene is listed for this step.
(3) alpha-D-Glucosamine 1-phosphate => N-Acetyl-alpha-D-glucosamine 1-phosphate. Reaction R05332. No gene is listed for this step.
(4) N-Acetyl-alpha-D-glucosamine 1-phosphate => UDP-N-acetyl-alpha-D-glucosamine. UTP + N-Acetyl-alpha-D-glucosamine 1-phosphate <=> Diphosphate + UDP-N-acetyl-alpha-D-glucosamine (R00416, EC 2.7.7.23). Catalysed by UDP-N-acetylglucosamine pyrophosphorylase: glmU (LBF_0230).
(5) UDP-N-acetyl-alpha-D-glucosamine => UDP-N-acetyl-3-(1-carboxyvinyl)-D-glucosamine. Phosphoenolpyruvate + UDP-N-acetyl-alpha-D-glucosamine <=> UDP-N-acetyl-3-(1-carboxyvinyl)-D-glucosamine + Orthophosphate (R00660, EC 2.5.1.7). Catalysed by UDP-N-acetylglucosamine 1-carboxyvinyltransferase: murA (LBF_0925).
(6) UDP-N-acetyl-3-(1-carboxyvinyl)-D-glucosamine => UDP-N-acetylmuramate. UDP-N-acetylmuramate + NAD+ <=> UDP-N-acetyl-3-(1-carboxyvinyl)-D-glucosamine + NADH + H+ (R03191, EC 1.3.1.98). Catalysed by UDP-N-acetylmuramate dehydrogenase: murB (LBF_3253). Alternatively: UDP-N-acetylmuramate + NADP+ <=> UDP-N-acetyl-3-(1-carboxyvinyl)-D-glucosamine + NADPH + H+ (R03192, EC 1.3.1.98). Catalysed by UDP-N-acetylmuramate dehydrogenase: murB.

UDP-Xyl/L-Ara biosynthesis, UDP-Glc => UDP-Xyl => UDP-L-Ala (module M00997, partly present)
(1) UDP-glucose => UDP-glucuronate. UDP-glucose + H2O + 2 NAD+ <=> UDP-glucuronate + 2 NADH + 2 H+ (R00286, EC 1.1.1.22). Catalysed by UDPglucose 6-dehydrogenase: ugd (LBF_0904).
(2) UDP-glucuronate => UDP-D-xylose. UDP-glucuronate <=> UDP-D-xylose + CO2 (R01384, EC 4.1.1.35). Catalysed by UDP-glucuronate decarboxylase: LBF_3120.
(3) UDP-D-xylose <=> UDP-L-arabinose. Reaction R01473. No gene is listed for this step.

Further reactions
* N-Acetylmuramic acid alpha-1-phosphate => UDP-N-acetylmuramate. N-Acetylmuramic acid alpha-1-phosphate + UTP <=> UDP-N-acetylmuramate + Diphosphate (R11025, EC 2.7.7.99). Catalysed by N-acetyl-alpha-D-muramate 1-phosphate uridylyltransferase: LBF_0075.
* alpha-D-Galactose => alpha-D-Galactose 1-phosphate. ATP + alpha-D-Galactose <=> ADP + alpha-D-Galactose 1-phosphate (R01092, EC 2.7.1.6). Catalysed by galactokinase: galK (LBF_0073).
* Chitobiose => N-Acetyl-D-glucosamine. Chitobiose + H2O <=> 2 N-Acetyl-D-glucosamine (R00022, EC 3.2.1.52). Catalysed by beta-N-acetylhexosaminidase: LBF_0927.
* alpha-D-Glucose 6-phosphate <=> beta-D-Fructose 6-phosphate (R02740, EC 5.3.1.9). Catalysed by glucose-6-phosphate isomerase: pgi (LBF_0074).
* alpha-D-Glucose 6-phosphate <=> D-Fructose 6-phosphate (R13199, EC 5.3.1.9). Catalysed by glucose-6-phosphate isomerase: pgi.
* D-Glucose 1-phosphate <=> ADP-glucose. ATP + D-Glucose 1-phosphate <=> Diphosphate + ADP-glucose (R00948, EC 2.7.7.27). Catalysed by glucose-1-phosphate adenylyltransferase: glgC (LBF_1867).
* D-Glucose 1-phosphate => dTDP-glucose. dTTP + D-Glucose 1-phosphate <=> Diphosphate + dTDP-glucose (R02328, EC 2.7.7.24). Catalysed by glucose-1-phosphate thymidylyltransferase: LBF_0499, rmlA (LBF_1987).
* UDP-L-arabinose <=> UDP-L-arabinofuranose (R09009, EC 5.4.99.9). Catalysed by UDP-galactopyranose mutase: glf.

Modules complete in this genome
* UDP-Glc biosynthesis, Glc => UDP-Glc (M00549)
* GDP-D-Rha4N biosynthesis, Fru-6P => GDP-D-Rha4N (M01006)
* UDP-Galf biosynthesis, UDP-Glc => UDP-Galf (M01004)
* GDP-Man biosynthesis, Fru-6P => GDP-Man (M01000)
